Path2Models BMID000000141138: genome-scale metabolic model of Haloquadratum walsbyi (strain DSM 16790 / HBSQ001)
Generated automatically from KEGG and MetaCyc with the SuBliMinaL Toolbox for the Path2Models project (PMID 24180668). The file also holds 1506 placeholder transport steps without genes, one for each metabolite, which are not listed.

The model has 1283 reactions, 2951 metabolites and 1141 genes. Metabolites by compartment: intracellular 1459, extracellular 1459, biomass 33.
The model assigns no subsystems; reactions are grouped by the KEGG pathway of their KEGG reaction, so a group may be only a fragment of its pathway. Arrows are two-way because the pipeline did not curate directions.

Subsystems (reactions, genes):
- Reactions with no subsystem: 448, 359
- Purine metabolism: 75, 122
- Pyrimidine metabolism: 55, 86
- Arginine and proline metabolism: 42, 64
- Glycolysis / Gluconeogenesis: 39, 53
- Porphyrin and chlorophyll metabolism: 39, 44
- Methane metabolism: 35, 64
- Pyruvate metabolism: 31, 46
- Phenylalanine, tyrosine and tryptophan biosynthesis: 29, 45
- Cysteine and methionine metabolism: 27, 41
- Carbon fixation pathways in prokaryotes: 26, 51
- Citrate cycle (TCA cycle): 25, 27
- Valine, leucine and isoleucine biosynthesis: 25, 22
- Aminoacyl-tRNA biosynthesis: 25, 49
- One carbon pool by folate: 24, 27
- Glycine, serine and threonine metabolism: 23, 49
- Alanine, aspartate and glutamate metabolism: 23, 40
- Glyoxylate and dicarboxylate metabolism: 20, 35
- Fatty acid degradation: 20, 19
- Pentose phosphate pathway: 18, 25
- Amino sugar and nucleotide sugar metabolism: 18, 31
- Valine, leucine and isoleucine degradation: 18, 18
- Lysine biosynthesis: 18, 24
- Folate biosynthesis: 17, 15
- Carbon fixation in photosynthetic organisms: 16, 29
- Butanoate metabolism: 15, 27
- Nitrogen metabolism: 15, 20
- Biosynthesis of unsaturated fatty acids: 14, 5
- Fatty acid elongation: 14, 7
- Fructose and mannose metabolism: 13, 24
- Ubiquinone and other terpenoid-quinone biosynthesis: 13, 15
- Glycerophospholipid metabolism: 13, 21
- Pantothenate and CoA biosynthesis: 13, 21
- Riboflavin metabolism: 13, 14
- Histidine metabolism: 12, 34
- Nicotinate and nicotinamide metabolism: 12, 18
- Terpenoid backbone biosynthesis: 11, 20
- Propanoate metabolism: 10, 10
- Glutathione metabolism: 10, 8
- Fatty acid biosynthesis: 10, 2
- Phenylalanine metabolism: 10, 20
- Chloroalkane and chloroalkene degradation: 10, 20
- Tyrosine metabolism: 9, 27
- alpha-Linolenic acid metabolism: 9, 9
- Aminobenzoate degradation: 9, 6
- Starch and sucrose metabolism: 8, 11
- Thiamine metabolism: 8, 10
- Carotenoid biosynthesis: 8, 5
- Steroid hormone biosynthesis: 8, 2
- Benzoate degradation: 7, 11
- Selenocompound metabolism: 7, 11
- Cyanoamino acid metabolism: 6, 13
- Tryptophan metabolism: 6, 4
- Glycerolipid metabolism: 6, 9
- Galactose metabolism: 5, 20
- Sulfur metabolism: 5, 11
- C5-Branched dibasic acid metabolism: 5, 9
- beta-Alanine metabolism: 5, 5
- Bisphenol degradation: 5, 10
- Dioxin degradation: 5, 4
- Inositol phosphate metabolism: 4, 4
- Pentose and glucuronate interconversions: 4, 4
- Ascorbate and aldarate metabolism: 4, 3
- Phosphonate and phosphinate metabolism: 4, 7
- Streptomycin biosynthesis: 4, 12
- Polycyclic aromatic hydrocarbon degradation: 4, 15
- Vitamin B6 metabolism: 4, 6
- Biotin metabolism: 4, 2
- Atrazine degradation: 3, 9
- D-Glutamine and D-glutamate metabolism: 3, 11
- Glucosinolate biosynthesis: 3, 4
- Caprolactam degradation: 3, 3
- Chlorocyclohexane and chlorobenzene degradation: 3, 4
- Toluene degradation: 3, 4
- Steroid biosynthesis: 3, 2
- Sesquiterpenoid and triterpenoid biosynthesis: 3, 2
- Lysine degradation: 3, 3
- Retinol metabolism: 3, 6
- Limonene and pinene degradation: 3, 2
- Biosynthesis of siderophore group nonribosomal peptides: 2, 5
- Geraniol degradation: 2, 3
- Novobiocin biosynthesis: 2, 5
- Isoquinoline alkaloid biosynthesis: 2, 3
- Tropane, piperidine and pyridine alkaloid biosynthesis: 2, 7
- Naphthalene degradation: 2, 4
- Ethylbenzene degradation: 2, 6
- N-Glycan biosynthesis: 2, 3
- Xylene degradation: 2, 4
- Steroid degradation: 2, 1
- Monoterpenoid biosynthesis: 2, 0
- Primary bile acid biosynthesis: 2, 2
- Synthesis and degradation of ketone bodies: 1, 1
- Benzoxazinoid biosynthesis: 1, 3
- Butirosin and neomycin biosynthesis: 1, 1
- Polyketide sugar unit biosynthesis: 1, 8
- Taurine and hypotaurine metabolism: 1, 4
- Tetracycline biosynthesis: 1, 1
- Aflatoxin biosynthesis: 1, 1
- Arachidonic acid metabolism: 1, 2
- Various types of N-glycan biosynthesis: 1, 2
- Stilbenoid, diarylheptanoid and gingerol biosynthesis: 1, 1
- Nitrotoluene degradation: 1, 3
- Linoleic acid metabolism: 1, 1
- Brassinosteroid biosynthesis: 1, 1

Biomass reaction BIOMASS_REACTION: glycine + L-tyrosine zwitterion + L-aspartate(1-) + L-lysinium(1+) + L-threonine zwitterion + L-isoleucine zwitterion + L-leucine zwitterion + L-valine zwitterion + L-argininium(1+) + L-asparagine zwitterion + glutamate(1-) + L-glutamine zwitterion + L-proline + L-histidine zwitterion + L-alanine zwitterion + L-serine + L-cysteine zwitterion + L-methionine zwitterion + L-phenylalanine + L-tryptophan zwitterion + AMP + GMP(3-) + CMP + UMP(2-) + dAMP + dGMP(2-) + dCMP(2-) + dTMP + glycogen + ATP => ADP + phosphate + biomass